Methane metabolism in an organism or community that the file does not name
Subsystem of S35_minglc_871_04-11-2021 (andreas-wagner-uzh/community-assembly-2022), a genome-scale metabolic model of an organism or community that the file does not name. It holds 6 reactions.
The model file names no subsystems; reactions are grouped by the subsystem or pathway that their identifiers have in BiGG, VMH, KEGG or MetaCyc, so a group may be only a fragment of its pathway.

reaction | equation | compartment | EC | gene rule | PMID
R08058: rxn07847 | Formaldehyde + H4MPT -> H2O + 5,10-Methylenetetrahydromethanopterin | cytosol | - | - | -
R03390: Formylmethanofuran:5,6,7,8-tetrahydromethanopterin | Formylmethanofuran + H4MPT <-> Methanofuran + 5-Formyl-H4MPT | cytosol | - | - | -
R03464: 5,10-Methenyltetrahydromethanopterin 10-hydrolase (decyclizing) | H2O + 5,10-Methenyltetrahydromethanopterin <-> H+ + 5-Formyl-H4MPT | cytosol | - | - | -
R05339: rxn03644 | D-arabino-6-Phospho-hex-3-ulose <-> D-fructose-6-phosphate | cytosol | - | - | -
R03025: Hydrogen:(acceptor) oxidoreductase | H2 + Coenzyme F420 <-> Reduced coenzyme F420 | cytosol | - | - | -
R05774: sulfopyruvate carboxy-lyase | 3-Sulfopyruvate <-> CO2 + Sulfoacetaldehyde | cytosol | - | - | -